# De Novo Triacylglycerol Biosynthesis TG(i-24:0/8:0/17:0) (SMP0042804, PW043708)

Organism: Homo sapiens
Category: Metabolite Pathway / Metabolic

## Steps
1. NADH + Dihydroxyacetone phosphate + Hydrogen Ion => NAD + Glycerol 3-phosphate; catalysed by Glycerol-3-phosphate dehydrogenase [NAD(+)], cytoplasmic (GPD1)
2. Isotetracosanoyl-CoA + Glycerol 3-phosphate => Coenzyme A + LPA(i-24:0/0:0); catalysed by Glycerol-3-phosphate acyltransferase 1, mitochondrial (GPAM)
3. LPA(i-24:0/0:0) + Octanoyl-CoA => Coenzyme A + PA(i-24:0/8:0); catalysed by 1-acyl-sn-glycerol-3-phosphate acyltransferase alpha (AGPAT1)
4. Water + PA(i-24:0/8:0) => DG(i-24:0/8:0/0:0) + Phosphate; catalysed by Phosphatidate phosphatase LPIN1 (LPIN1)
5. Heptadecanoyl-CoA + DG(i-24:0/8:0/0:0) => Coenzyme A + TG(i-24:0/8:0/17:0); catalysed by Diacylglycerol O-acyltransferase 1 (DGAT1)

## Linked pathways
Glycolysis via Dihydroxyacetone phosphate

## Proteins
Glycerol-3-phosphate acyltransferase 1, mitochondrial (GPAM, Q9HCL2); Glycerol-3-phosphate dehydrogenase [NAD(+)], cytoplasmic (GPD1, P21695); 1-acyl-sn-glycerol-3-phosphate acyltransferase alpha (AGPAT1, Q99943); Diacylglycerol O-acyltransferase 1 (DGAT1, O75907); Phosphatidate phosphatase LPIN1 (LPIN1, Q14693)

## Metabolites
Coenzyme A; DG(i-24:0/8:0/0:0); Dihydroxyacetone phosphate; Glycerol 3-phosphate; Heptadecanoyl-CoA; Hydrogen Ion; Isotetracosanoyl-CoA; LPA(i-24:0/0:0); NAD; NADH; Octanoyl-CoA; PA(i-24:0/8:0); Phosphate; TG(i-24:0/8:0/17:0); Water

## Summary
A triglyceride (TG, triacylglycerol, TAG, or triacylglyceride) is an ester derived from glycerol and three fatty acids. Triglycerides are the main constituents of body fat in humans and other animals, as well as vegetable fat. They are also present in the blood to enable the bidirectional transference of adipose fat and blood glucose from the liver, and are a major component of human skin oils. (Wikipedia) De novo biosynthesis of triglycerides is also known as the phosphatidic acid pathway, and it is mainly associated with the liver and adipose tissue. All membrane-localized enzymes are coloured dark green in the image. First, dihydroxyacetone phosphate (or glycerone phosphate) from glycolysis is used by the cytosolic enzyme glycerol-3-phosphate dehydrogenase [NAD(+)] to synthesize sn-glycerol 3-phosphate. Second, the mitochondrial outer membrane enzyme glycerol-3-phosphate acyltransferase esterifies an acyl-group to the sn-1 position of sn-glycerol 3-phosphate to form 1-acyl-sn-glycerol 3-phosphate (lysophosphatidic acid or LPA). The next three steps are localized to the endoplasmic reticulum membrane. The enzyme 1-acyl-sn-glycerol-3-phosphate acyltransferase converts LPA into phosphatidic acid (1,2-diacyl-sn-glycerol 3-phosphate) by esterifying an acyl-group to the sn-2 position of the glycerol backbone. Next, magnesium-dependent phosphatidate phosphatase catalyzes the conversion of phosphatidic acid into diacylglycerol. Last, the enzyme diacylglycerol O-acyltransferase synthesizes triacylglycerol from diacylglycerol and a fatty acyl-CoA.

## References
PMID 18238778, PMID 21873652, PMID 16214399, PMID 8944226, PMID 24549054, PMID 7772607, PMID 14702039, PMID 17974005